One subsystem of SRR9222249.asm1 (Gibbons-Lab/2021_microbiome_course_data), a genome-scale metabolic model of an organism or community that the file does not name: 6 reactions and 6 genes.
The model file names no subsystems; reactions are grouped by the subsystem or pathway that their identifiers have in BiGG, VMH, KEGG or MetaCyc, so a group may be only a fragment of its pathway.

1. Galactose-6-phosphate isomerase
   D-Galactose 6-phosphate ⇌ D-Tagatose 6-phosphate  (cytosol)
   Genes: k141_44_44

2. CT6PT
   CTP + D-Tagatose 6-phosphate → CDP + H+ + D-Tagatose 1,6-biphosphate  (cytosol)
   Genes: k141_74_73

3. IT6PT
   ITP + D-Tagatose 6-phosphate → H+ + IDP + D-Tagatose 1,6-biphosphate  (cytosol)
   Genes: k141_44_57

4. UT6PT
   D-Tagatose 6-phosphate + UTP → H+ + D-Tagatose 1,6-biphosphate + UDP  (cytosol)
   Genes: k141_74_73

5. Aldose 1-epimerase (galactose), EC 5.1.3.3
   Beta D-Galactose → D-Galactose  (cytosol)
   Genes: k141_44_49 or k141_98_515

6. Raffinose galactohydrolase, EC 3.2.1.22
   H2O + Raffinose → D-Galactose + Sucrose  (cytosol)
   Genes: k141_67_31

Subsystem: Galactose metabolism